One subsystem of Gut microbiome atlas model msp_1033, a genome-scale metabolic model of [Clostridium] sp. CAG:273 (metagenomic species pangenome msp_1033): 3 reactions.
The model file names no subsystems; reactions are grouped by the subsystem or pathway that their identifiers have in BiGG, VMH, KEGG or MetaCyc, so a group may be only a fragment of its pathway.

1. (S)-3-Hydroxy-3-methylglutaryl-CoA acetoacetate-lyase, EC 4.1.3.4
   HMG-CoA <=> Acetyl-CoA + Acetoacetate  (cytosol)

2. Succinyl-CoA:3-oxo-acid CoA-transferase, EC 2.8.3.5
   Succinyl-CoA + Acetoacetate <=> Succinate + Acetoacetyl-CoA  (cytosol)

3. (R)-3-Hydroxybutanoate:NAD+ oxidoreductase, EC 1.1.1.30
   NAD + (R)-3-Hydroxybutanoate <=> NADH + H+ + Acetoacetate  (cytosol)

Subsystem: Synthesis and degradation of ketone bodies